Transport in an organism or community that the file does not name (part 2 of 2)
Subsystem of SRR9220113.asm1 (Gibbons-Lab/2021_microbiome_course_data), a genome-scale metabolic model of an organism or community that the file does not name. It holds 221 reactions and 260 genes.
The model file names no subsystems; reactions are grouped by the subsystem or pathway that their identifiers have in BiGG, VMH, KEGG or MetaCyc, so a group may be only a fragment of its pathway.

114. Tripeptide transport
   ATP [cytosol] + H2O [cytosol] + Lysine-glutamine-glycine tripeptide [extracellular space] → ADP [cytosol] + H+ [cytosol] + Lysine-glutamine-glycine tripeptide [cytosol] + Phosphate [cytosol]
   Genes: k141_294_62

115. L lysine transport out via proton antiport reversible
   H+ [extracellular space] + L-Lysine [cytosol] → H+ [cytosol] + L-Lysine [extracellular space]
   Genes: k141_100_56 or k141_139_1
   MetaNetX MNXR101267

116. MALTHPabc
   ATP [cytosol] + H2O [cytosol] + Maltoheptaose [extracellular space] → ADP [cytosol] + H+ [cytosol] + Maltoheptaose [cytosol] + Phosphate [cytosol]
   Genes: k141_301_64 and k141_302_8
   MetaNetX MNXR101352

117. Maltohexaose transport via ABC system
   ATP [cytosol] + H2O [cytosol] + Maltohexaose [extracellular space] → ADP [cytosol] + H+ [cytosol] + Maltohexaose [cytosol] + Phosphate [cytosol]
   Genes: k141_301_64 and k141_302_8 and k141_302_9
   MetaNetX MNXR101353

118. Maltotriose transport via ABC system, EC 3.6.3
   ATP [cytosol] + H2O [cytosol] + Maltotriose [extracellular space] → ADP [cytosol] + H+ [cytosol] + Maltotriose [cytosol] + Phosphate [cytosol]
   Genes: (k141_302_10 and k141_302_8) or (k141_301_64 and k141_302_8 and k141_302_9) or (k141_302_10 and k141_302_8 and k141_302_9)
   MetaNetX MNXR101358

119. Maltose transport via ABC system, EC 3.6.3.19
   ATP [cytosol] + H2O [cytosol] + Maltose [extracellular space] → ADP [cytosol] + H+ [cytosol] + Maltose [cytosol] + Phosphate [cytosol]
   Genes: k141_301_64 or k141_302_8 or k141_91_109 or (k141_301_64 and k141_302_8) or (k141_302_10 and k141_302_8) or (k141_302_8 and k141_302_9) or (k141_302_9 and k141_91_109) or (k141_302_10 and k141_302_8 and k141_302_9) or (k141_302_8 and k141_91_108 and k141_91_110)
   Rhea 22132, 22133; MetaNetX MNXR101362

120. Maltose transport via PEP:Pyr PTS
   Maltose [extracellular space] + Phosphoenolpyruvate [cytosol] → Maltose 6'-phosphate [cytosol] + Pyruvate [cytosol]
   Genes: (k141_186_22 and k141_320_14) or (k141_304_59 and k141_320_15) or (k141_287_43 and k141_294_76 and k141_320_14)
   MetaNetX MNXR101363

121. L malate reversible transport via proton symport
   H+ [extracellular space] + L-Malate [extracellular space] → H+ [cytosol] + L-Malate [cytosol]
   Genes: k141_340_8 or k141_37_10 or k141_54_63
   MetaNetX MNXR101372

122. Namalate symporter
   L-Malate [extracellular space] + Sodium [extracellular space] → L-Malate [cytosol] + Sodium [cytosol]
   Genes: k141_37_10
   MetaNetX MNXR101368

123. Na+/malate symporter
   L-Malate [extracellular space] + Sodium [extracellular space] → L-Malate [periplasm] + Sodium [periplasm]
   Genes: k141_127_111
   MetaNetX MNXR101368

124. D-mannose transport via PEP:Pyr PTS
   D-Mannose [extracellular space] + Phosphoenolpyruvate [cytosol] → D-Mannose 6-phosphate [cytosol] + Pyruvate [cytosol]
   Genes: (k141_247_23 and k141_320_14) or (k141_250_36 and k141_37_126) or (k141_250_38 and k141_29_37) or (k141_269_3 and k141_6_55) or (k141_320_14 and k141_37_124) or (k141_320_14 and k141_37_125) or (k141_320_14 and k141_37_126) or (k141_132_19 and k141_167_11 and k141_6_55) or (k141_247_23 and k141_287_43 and k141_320_14) or (k141_29_37 and k141_29_38 and k141_29_39) or (k141_250_35 and k141_29_38 and k141_29_39 and k141_46_2) or (k141_250_36 and k141_37_124 and k141_37_126 and k141_46_3)
   MetaNetX MNXR101401

125. Melibiose transport via ABC system (import)
   ATP [cytosol] + H2O [cytosol] + Melibiose [extracellular space] → ADP [cytosol] + H+ [cytosol] + Melibiose [cytosol] + Phosphate [cytosol]
   Genes: k141_302_10 and k141_302_8 and k141_302_9
   MetaNetX MNXR138586

126. D-methionine transport via ABC system
   ATP [cytosol] + H2O [cytosol] + D-Methionine [extracellular space] → ADP [cytosol] + H+ [cytosol] + D-Methionine [cytosol] + Phosphate [cytosol]
   Genes: (k141_122_14 and k141_122_15) or (k141_122_13 and k141_122_14 and k141_122_15) or (k141_122_14 and k141_122_15 and k141_174_6) or (k141_144_122 and k141_156_103 and k141_156_104)
   Rhea 29767, 29768; MetaNetX MNXR101472

127. L-Methionine S-oxide transport via ABC system
   ATP [cytosol] + H2O [cytosol] + L-Methionine Sulfoxide [extracellular space] → ADP [cytosol] + H+ [cytosol] + L-Methionine Sulfoxide [cytosol] + Phosphate [cytosol]
   Genes: k141_122_14 or (k141_122_13 and k141_122_14)

128. L-Methionine R-oxide transport via ABC system
   ATP [cytosol] + H2O [cytosol] + L-methionine-R-sulfoxide [extracellular space] → ADP [cytosol] + H+ [cytosol] + L-methionine-R-sulfoxide [cytosol] + Phosphate [cytosol]
   Genes: k141_122_14 or (k141_122_13 and k141_122_14)

129. L methionine R oxide transport via ABC system
   ATP [cytosol] + H2O [cytosol] + L methionine R oxide [extracellular space] → ADP [cytosol] + H+ [cytosol] + L methionine R oxide [cytosol] + Phosphate [cytosol]
   Genes: (k141_122_13 and k141_122_14 and k141_122_15) or (k141_144_122 and k141_156_103 and k141_156_104)
   MetaNetX MNXR101487

130. L methionine S oxide transport via ABC system
   ATP [cytosol] + H2O [cytosol] + L Methionine S oxide [extracellular space] → ADP [cytosol] + H+ [cytosol] + L Methionine S oxide [cytosol] + Phosphate [cytosol]
   Genes: (k141_122_13 and k141_122_14 and k141_122_15) or (k141_144_122 and k141_156_103 and k141_156_104)
   MetaNetX MNXR101482

131. L-methionine transport via ABC system
   ATP [cytosol] + H2O [cytosol] + L-Methionine [extracellular space] → ADP [cytosol] + H+ [cytosol] + L-Methionine [cytosol] + Phosphate [cytosol]
   Genes: k141_122_14 or k141_127_73 or k141_156_103 or k141_156_104 or k141_287_176 or (k141_122_13 and k141_122_14) or (k141_122_14 and k141_122_15) or (k141_122_13 and k141_122_14 and k141_122_15) or (k141_122_14 and k141_122_15 and k141_174_6) or (k141_144_122 and k141_156_103 and k141_156_104)
   Rhea 29779, 29780; MetaNetX MNXR101489

132. Mannitol transport via PEP:Pyr PTS
   D-Mannitol [extracellular space] + Phosphoenolpyruvate [cytosol] → D-Mannitol 1-phosphate [cytosol] + Pyruvate [cytosol]
   Genes: (k141_281_5 and k141_320_14) or (k141_281_5 and k141_91_164) or (k141_281_5 and k141_290_2 and k141_320_14 and k141_91_164)
   MetaNetX MNXR101677

133. Methanesulfonate transport via ABC system
   ATP [cytosol] + H2O [cytosol] + Methanesulfonate [extracellular space] → ADP [cytosol] + H+ [cytosol] + Methanesulfonate [cytosol] + Phosphate [cytosol]
   Genes: k141_26_26 and k141_282_21
   MetaNetX MNXR101741

134. NADH: quinone oxidoreductas, NQR-type
   4 H+ [cytosol] + Sodium [cytosol] + NADH [cytosol] + Ubiquinone-8 [cytosol] → 3 H+ [periplasm] + Sodium [periplasm] + NAD+ [cytosol] + Ubiquinol-8 [cytosol]
   Genes: k141_294_65
   MetaNetX MNXR101878

135. Sodium proton antiporter (H:NA is 2)
   2 H+ [extracellular space] + Sodium [cytosol] → 2 H+ [cytosol] + Sodium [extracellular space]
   Genes: k141_144_90 or k141_91_13 or (k141_144_118 and k141_91_13)
   Rhea 29251, 29252; MetaNetX MNXR101915

136. Nitrate transport in via proton symport
   H+ [extracellular space] + Nitrate [extracellular space] → H+ [cytosol] + Nitrate [cytosol]
   Genes: k141_143_35 or k141_53_12
   MetaNetX MNXR101993

137. Octadecanoate transport via proton symport
   H+ [periplasm] + Octadecanoate (n-C18:0) [periplasm] → H+ [cytosol] + Octadecanoate (n-C18:0) [cytosol]
   Genes: k141_171_14
   MetaNetX MNXR102142

138. Octadecenoate transport via proton symport
   H+ [periplasm] + Octadecenoate (n-C18:1) [periplasm] → H+ [cytosol] + Octadecenoate (n-C18:1) [cytosol]
   Genes: k141_171_14
   MetaNetX MNXR102143

139. L phenylalanine reversible transport via proton symport
   H+ [extracellular space] + L-Phenylalanine [extracellular space] → H+ [cytosol] + L-Phenylalanine [cytosol]
   Genes: k141_28_12 or k141_344_2
   Rhea 28923, 28924; MetaNetX MNXR102635

140. Phosphate transport via ABC system, EC 3.6.3.27
   ATP [cytosol] + H2O [cytosol] + Phosphate [extracellular space] → ADP [cytosol] + H+ [cytosol] + 2 Phosphate [cytosol]
   Genes: k141_133_2 or k141_249_24 or k141_249_25 or k141_249_26 or k141_91_85 or (k141_127_72 and k141_249_26) or (k141_249_24 and k141_249_26) or (k141_249_25 and k141_249_26) or (k141_249_24 and k141_249_25 and k141_249_26) or (k141_249_24 and k141_249_26 and k141_91_86) or (k141_249_26 and k141_91_85 and k141_91_86)
   Rhea 24440, 24441; MetaNetX MNXR102870

141. Phosphate transport in/out via three Na+ symporter
   3 Sodium [extracellular space] + Phosphate [extracellular space] → 3 Sodium [cytosol] + Phosphate [cytosol]
   Genes: k141_313_2
   MetaNetX MNXR102874

142. Diphosphate transport in via ABC system
   ATP [cytosol] + H2O [cytosol] + Diphosphate [extracellular space] → ADP [cytosol] + H+ [cytosol] + Phosphate [cytosol] + Diphosphate [cytosol]
   Genes: k141_249_26 and k141_91_85 and k141_91_86
   MetaNetX MNXR103111

143. Diphosphate transporter,
   H+ [extracellular space] + Diphosphate [extracellular space] → H+ [cytosol] + Diphosphate [cytosol]
   Genes: k141_133_2

144. Tripeptide Opp3 transport
   ATP [cytosol] + H2O [cytosol] + Proline-histidine-glutamine tripeptide [extracellular space] → ADP [cytosol] + H+ [cytosol] + Phosphate [cytosol] + Proline-histidine-glutamine tripeptide [cytosol]
   Genes: k141_127_50 and k141_159_10 and k141_159_7 and k141_159_8 and k141_159_9

145. L-proline transport via ABC system
   ATP [cytosol] + H2O [cytosol] + L-Proline [extracellular space] → ADP [cytosol] + H+ [cytosol] + Phosphate [cytosol] + L-Proline [cytosol]
   Genes: k141_127_73 or k141_156_103 or k141_156_104 or k141_284_18 or k141_287_176 or k141_69_14 or (k141_69_13 and k141_69_14) or (k141_81_22 and k141_81_23)
   Rhea 29815, 29816; MetaNetX MNXR103210

146. Putrescine transport via ABC system, EC 3.6.3.31
   ATP [cytosol] + H2O [cytosol] + Putrescine [extracellular space] → ADP [cytosol] + H+ [cytosol] + Phosphate [cytosol] + Putrescine [cytosol]
   Genes: k141_127_22 or k141_287_18 or k141_4_30 or (k141_287_18 and k141_287_20 and k141_287_21) or (k141_127_20 and k141_127_21 and k141_127_22 and k141_287_21) or (k141_127_21 and k141_287_18 and k141_287_20 and k141_287_21) or (k141_127_23 and k141_287_18 and k141_287_19 and k141_287_20)
   Rhea 29995, 29996; MetaNetX MNXR103338

147. Agmatine/putrescine antiporter (periplasm)
   Agmatine [periplasm] + Putrescine [cytosol] ⇌ Agmatine [cytosol] + Putrescine [periplasm]
   Genes: k141_218_6
   MetaNetX MNXR95553

148. Riboflavin transport in via proton symport
   H+ [extracellular space] + Riboflavin C17H20N4O6 [extracellular space] → H+ [cytosol] + Riboflavin C17H20N4O6 [cytosol]
   Genes: k141_263_9
   MetaNetX MNXR104030

149. L-rhamnose transport (ATP-dependent)
   ATP [cytosol] + H2O [cytosol] + L-Rhamnose [extracellular space] → ADP [cytosol] + H+ [cytosol] + Phosphate [cytosol] + L-Rhamnose [cytosol]
   Genes: k141_159_8 and k141_283_3 and k141_283_4
   MetaNetX MNXR104040

150. Salicin transport via PEP:Pyr PTS
   Phosphoenolpyruvate [cytosol] + Salicin [extracellular space] → Pyruvate [cytosol] + Salicin 6-phosphate [cytosol]
   Genes: k141_320_14 or (k141_320_14 and k141_81_55)
   MetaNetX MNXR104266

151. SALCt
   Salicylate [extracellular space] ⇌ Salicylate [cytosol]

152. Tripeptide transport
   ATP [cytosol] + H2O [cytosol] + Serine-glutamine-glycine tripeptide [extracellular space] → ADP [cytosol] + H+ [cytosol] + Phosphate [cytosol] + Serine-glutamine-glycine tripeptide [cytosol]
   Genes: k141_294_62 or (k141_127_50 and k141_159_10 and k141_159_7 and k141_159_8 and k141_159_9)

153. L-serine transport via ABC system (periplasm)
   ATP [cytosol] + H2O [cytosol] + L-Serine [periplasm] → ADP [cytosol] + H+ [cytosol] + Phosphate [cytosol] + L-Serine [cytosol]
   Genes: k141_91_113 and k141_91_114 and k141_91_115
   MetaNetX MNXR104351

154. L serine reversible transport via proton symport
   H+ [extracellular space] + L-Serine [extracellular space] → H+ [cytosol] + L-Serine [cytosol]
   Genes: k141_100_31 or k141_251_24 or k141_28_12 or k141_304_80
   Rhea 28887, 28888; MetaNetX MNXR104352

155. SKMt2
   H+ [extracellular space] + Shikimate [extracellular space] → H+ [cytosol] + Shikimate [cytosol]
   Genes: k141_340_3
   Rhea 28971, 28972; MetaNetX MNXR104393

156. Siderophore Mediated Iron Acquisition: Staphyloferrin B transport via ABC
   ATP [cytosol] + H2O [cytosol] + Iron bound extracellular staphyloferrin A [extracellular space] → ADP [cytosol] + Fe2+ [cytosol] + H+ [cytosol] + Phosphate [cytosol] + Staphyloferrin A [cytosol]
   Genes: k141_105_4 and k141_105_5 and k141_105_6 and k141_254_40

157. Siderophore Mediated Iron Acquisition: Staphyloferrin A export
   ATP [cytosol] + H2O [cytosol] + Staphyloferrin A [cytosol] → ADP [cytosol] + H+ [cytosol] + Phosphate [cytosol] + Staphyloferrin A [extracellular space]
   Genes: k141_121_50 and k141_254_38 and k141_254_40

158. Sulfate transport in via proton symport
   H+ [extracellular space] + Sulfate [extracellular space] → H+ [cytosol] + Sulfate [cytosol]
   Genes: k141_115_11
   Rhea 28574, 28575; MetaNetX MNXR104466

159. Spermidine transport via ABC system, EC 3.6.3.31
   ATP [cytosol] + H2O [cytosol] + Spermidine [extracellular space] → ADP [cytosol] + H+ [cytosol] + Phosphate [cytosol] + Spermidine [cytosol]
   Genes: k141_287_18 or k141_287_20 or (k141_287_18 and k141_287_20 and k141_287_21) or (k141_127_20 and k141_127_21 and k141_127_22 and k141_287_21) or (k141_127_21 and k141_287_18 and k141_287_20 and k141_287_21) or (k141_127_23 and k141_287_18 and k141_287_19 and k141_287_20)
   Rhea 29999, 30000; MetaNetX MNXR104494

160. Sucrose ABC transporter (periplasm)
   ATP [cytosol] + H2O [cytosol] + Sucrose [periplasm] → ADP [cytosol] + H+ [cytosol] + Phosphate [cytosol] + Sucrose [cytosol]
   Genes: k141_301_64 and k141_302_9
   MetaNetX MNXR104639

161. Sucrose transport via PEP:Pyr PTS
   Phosphoenolpyruvate [cytosol] + Sucrose [extracellular space] → Pyruvate [cytosol] + Sucrose 6-phosphate [cytosol]
   Genes: k141_252_11 or k141_320_14 or (k141_252_11 and k141_320_14) or (k141_320_14 and k141_320_26)
   MetaNetX MNXR104643

162. Sulfoacetate transport via ABC system
   ATP [cytosol] + H2O [cytosol] + Sulfoacetate [extracellular space] → ADP [cytosol] + H+ [cytosol] + Phosphate [cytosol] + Sulfoacetate [cytosol]
   Genes: k141_26_26 and k141_282_21
   MetaNetX MNXR104645

163. Sulfate transport via ABC system, EC 3.6.3.25
   ATP [cytosol] + H2O [cytosol] + Sulfate [extracellular space] → ADP [cytosol] + H+ [cytosol] + Phosphate [cytosol] + Sulfate [cytosol]
   Genes: k141_320_19 or (k141_127_117 and k141_127_118) or (k141_127_117 and k141_320_20) or (k141_127_118 and k141_344_45) or (k141_320_20 and k141_344_45) or (k141_320_19 and k141_320_20 and k141_320_21 and k141_6_19)
   Rhea 10192, 10193; MetaNetX MNXR104655

164. Sulfur diffusion
   Sulfur [extracellular space] ⇌ Sulfur [cytosol]
   Genes: none (spontaneous)
   MetaNetX MNXR138845

165. Taurine transport via ABC system, EC 3.6.3.36
   ATP [cytosol] + H2O [cytosol] + Taurine [extracellular space] → ADP [cytosol] + H+ [cytosol] + Phosphate [cytosol] + Taurine [cytosol]
   Genes: k141_282_20 or k141_282_21 or k141_282_22 or (k141_26_26 and k141_282_21) or (k141_26_25 and k141_26_26 and k141_26_28)
   Rhea 14613, 14614; MetaNetX MNXR104732

166. Thymidine transport in via proton symport
   H+ [extracellular space] + Thymidine [extracellular space] → H+ [cytosol] + Thymidine [cytosol]
   Genes: k141_167_18 or k141_247_26 or k141_251_29
   Rhea 29955, 29956; MetaNetX MNXR104818

167. Thiamine transport via ABC system
   ATP [cytosol] + H2O [cytosol] + Thiamin [extracellular space] → ADP [cytosol] + H+ [cytosol] + Phosphate [cytosol] + Thiamin [cytosol]
   Genes: k141_127_62
   MetaNetX MNXR138862

168. L threonine reversible transport via proton symport
   H+ [extracellular space] + L-Threonine [extracellular space] → H+ [cytosol] + L-Threonine [cytosol]
   Genes: k141_28_12
   Rhea 28883, 28884; MetaNetX MNXR104850

169. Trehalose  transport via ABC system
   ATP [cytosol] + H2O [cytosol] + Trehalose [extracellular space] → ADP [cytosol] + H+ [cytosol] + Phosphate [cytosol] + Trehalose [cytosol]
   Genes: (k141_301_64 and k141_302_8) or (k141_302_10 and k141_302_8)
   MetaNetX MNXR104930

170. Trehalose transport via PEP:Pyr PTS, EC 2.7.1.69
   Phosphoenolpyruvate [cytosol] + Trehalose [extracellular space] → Pyruvate [cytosol] + Alpha,alpha'-Trehalose 6-phosphate [cytosol]
   Genes: (k141_252_11 and k141_320_14) or (k141_287_43 and k141_294_76) or (k141_320_14 and k141_81_55)
   MetaNetX MNXR104931

171. L tryptophan reversible transport via proton symport
   H+ [extracellular space] + L-Tryptophan [extracellular space] → H+ [cytosol] + L-Tryptophan [cytosol]
   Genes: k141_28_12 or k141_344_2
   Rhea 28879, 28880; MetaNetX MNXR104950

172. Thiosulfate permease
   H+ [extracellular space] + Thiosulfate [extracellular space] → H+ [cytosol] + Thiosulfate [cytosol]
   Genes: k141_248_77

173. Thiosulfate transport via ABC system, EC 3.6.3.25
   ATP [cytosol] + H2O [cytosol] + Thiosulfate [extracellular space] → ADP [cytosol] + H+ [cytosol] + Phosphate [cytosol] + Thiosulfate [cytosol]
   Genes: (k141_127_117 and k141_127_118) or (k141_127_117 and k141_320_20) or (k141_127_118 and k141_344_45) or (k141_320_20 and k141_344_45) or (k141_320_19 and k141_320_20 and k141_320_21 and k141_6_19)
   Rhea 29871, 29872; MetaNetX MNXR104964

174. Tetradecanoate transport via proton symport
   H+ [periplasm] + Tetradecanoate (n-C14:0) [periplasm] → H+ [cytosol] + Tetradecanoate (n-C14:0) [cytosol]
   Genes: k141_171_13
   MetaNetX MNXR104971

175. Tetracyline/H+ Antiport
   H+ [extracellular space] + Tetracycline [cytosol] → H+ [cytosol] + Tetracycline [extracellular space]
   Genes: k141_287_92

176. L tyrosine reversible transport via proton symport
   H+ [extracellular space] + L-Tyrosine [extracellular space] → H+ [cytosol] + L-Tyrosine [cytosol]
   Genes: k141_28_12 or k141_344_2
   Rhea 28875, 28876; MetaNetX MNXR105003

177. Urate permease
   H+ [extracellular space] + Urate [extracellular space] → H+ [cytosol] + Urate [cytosol]
   Genes: k141_290_11
   MetaNetX MNXR105146

178. Uracil transport in via proton symport
   H+ [extracellular space] + Uracil [extracellular space] → H+ [cytosol] + Uracil [cytosol]
   Genes: k141_143_40 or k141_284_4 or k141_287_128 or k141_290_11
   Rhea 29239, 29240; MetaNetX MNXR105148

179. L-valine transport via ABC system
   ATP [cytosol] + H2O [cytosol] + L-Valine [extracellular space] → ADP [cytosol] + H+ [cytosol] + Phosphate [cytosol] + L-Valine [cytosol]
   Genes: k141_127_73 or k141_156_103 or k141_156_104 or k141_287_176 or (k141_91_113 and k141_91_114 and k141_91_115 and k141_91_116)
   Rhea 29803, 29804; MetaNetX MNXR105187

180. L valine reversible transport via proton symport
   H+ [extracellular space] + L-Valine [extracellular space] → H+ [cytosol] + L-Valine [cytosol]
   Genes: k141_286_15
   MetaNetX MNXR105188

181. Xanthine transport in via proton symport
   H+ [extracellular space] + Xanthine [extracellular space] → H+ [cytosol] + Xanthine [cytosol]
   Genes: k141_139_38 or k141_143_40 or k141_287_128 or k141_290_11
   Rhea 29663, 29664; MetaNetX MNXR105227

182. Xylotriose ABC transport
   ATP [cytosol] + H2O [cytosol] + Xylotriose [extracellular space] → ADP [cytosol] + H+ [cytosol] + Phosphate [cytosol] + Xylotriose [cytosol]
   Genes: k141_301_44
   MetaNetX MNXR105250

183. Oligo-xylan ABC transport
   ATP [cytosol] + H2O [cytosol] + Xylan (4 backbone units, 1 glcur side chain) [extracellular space] → ADP [cytosol] + H+ [cytosol] + Phosphate [cytosol] + Xylan (4 backbone units, 1 glcur side chain) [cytosol]
   Genes: k141_301_44 or (k141_159_8 and k141_247_11 and k141_283_3 and k141_283_4 and k141_283_8)
   MetaNetX MNXR105251

184. Xylobiose ABC transport
   ATP [cytosol] + H2O [cytosol] + Xylobiose [extracellular space] → ADP [cytosol] + H+ [cytosol] + Phosphate [cytosol] + Xylobiose [cytosol]
   Genes: k141_301_44
   MetaNetX MNXR105252

185. D-xylose transport via ABC system
   ATP [cytosol] + H2O [cytosol] + D-Xylose [extracellular space] → ADP [cytosol] + H+ [cytosol] + Phosphate [cytosol] + D-Xylose [cytosol]
   Genes: k141_301_44 or (k141_158_16 and k141_82_3) or (k141_159_8 and k141_247_11 and k141_283_3 and k141_283_4 and k141_283_8)
   Rhea 29899, 29900; MetaNetX MNXR105268

186. D-xylose transport in via proton symport
   H+ [extracellular space] + D-Xylose [extracellular space] → H+ [cytosol] + D-Xylose [cytosol]
   Genes: k141_29_30 or k141_304_32
   Rhea 28959, 28960; MetaNetX MNXR105271

187. Facilitated diffusion
   Folate [extracellular space] → Folate [cytosol]
   Genes: k141_263_9
   MetaNetX MNXR105408

188. Acetoin transport via ABC system
   R Acetoin [extracellular space] + ATP [cytosol] + H2O [cytosol] → R Acetoin [cytosol] + ADP [cytosol] + H+ [cytosol] + Phosphate [cytosol]
   Genes: k141_287_27 or (k141_127_87 and k141_287_27)
   MetaNetX MNXR95424

189. Acetoin efflux  via ABC system
   R Acetoin [cytosol] + ATP [cytosol] + H2O [cytosol] → R Acetoin [extracellular space] + ADP [cytosol] + H+ [cytosol] + Phosphate [cytosol]
   Genes: k141_127_87 and k141_287_27
   MetaNetX MNXR95425

190. Arginineornithine antiporter
   L-Arginine [extracellular space] + L Ornithine [cytosol] ⇌ L-Arginine [cytosol] + L Ornithine [extracellular space]
   Genes: k141_170_7

191. Ornithine transport in via proton symport
   H+ [extracellular space] + L Ornithine [extracellular space] → H+ [cytosol] + L Ornithine [cytosol]
   Genes: k141_170_7
   MetaNetX MNXR102224

192. Cadminum transport out via antiport
   Cadmium [cytosol] + H+ [extracellular space] + Potassium [extracellular space] → Cadmium [extracellular space] + H+ [cytosol] + Potassium [cytosol]
   Genes: k141_127_130
   MetaNetX MNXR96498

193. Potassium transport via uniport (facilitated diffusion)
   Potassium [extracellular space] ⇌ Potassium [cytosol]
   Genes: k141_159_3
   Rhea 29463, 29464; MetaNetX MNXR100950

194. NAKtr
   Potassium [cytosol] + Sodium [extracellular space] → Potassium [extracellular space] + Sodium [cytosol]
   Genes: k141_288_2
   MetaNetX MNXR101907

195. Potassium ABC transporter, EC 3.6.3.10, 3.6.3.12
   ATP [cytosol] + H2O [cytosol] + Potassium [extracellular space] → ADP [cytosol] + H+ [cytosol] + Potassium [cytosol] + Phosphate [cytosol]
   Genes: k141_338_23 or k141_338_24 or (k141_338_23 and k141_338_24) or (k141_338_22 and k141_338_23 and k141_338_24)
   Rhea 16777, 16778; MetaNetX MNXR100657

196. Ammonium transport out via K+ antiport
   Potassium [cytosol] + Ammonium [extracellular space] → Potassium [extracellular space] + Ammonium [cytosol]
   Genes: k141_308_10
   MetaNetX MNXR101952

197. Zinc transport out via antiport
   H+ [extracellular space] + Potassium [extracellular space] + Zinc [cytosol] → H+ [cytosol] + Potassium [cytosol] + Zinc [extracellular space]
   Genes: k141_127_130
   MetaNetX MNXR105279

198. Zinc transport via ABC system, EC 3.6.3.5
   ATP [cytosol] + H2O [cytosol] + Zinc [extracellular space] → ADP [cytosol] + H+ [cytosol] + Phosphate [cytosol] + Zinc [cytosol]
   Genes: k141_312_4 or k141_91_128 or (k141_156_51 and k141_156_52) or (k141_156_51 and k141_182_74) or (k141_156_51 and k141_312_6) or (k141_156_50 and k141_156_51 and k141_312_6) or (k141_169_4 and k141_91_136 and k141_91_137 and k141_91_138 and k141_91_139)
   Rhea 29795, 29796; MetaNetX MNXR105281

199. Choline transport via ABC system
   ATP [cytosol] + Choline [extracellular space] + H2O [cytosol] → ADP [cytosol] + Choline [cytosol] + H+ [cytosol] + Phosphate [cytosol]
   Genes: k141_69_14 or (k141_69_13 and k141_69_14) or (k141_69_14 and k141_69_15 and k141_81_22)
   Rhea 38715, 38716; MetaNetX MNXR96691

200. T00114b
   ATP [cytosol] + Choline [cytosol] + H2O [cytosol] → ADP [cytosol] + Choline [extracellular space] + H+ [cytosol] + Phosphate [cytosol]
   Genes: k141_69_14

201. Cobalt (Co+2) transport via diffusion (extracellular to cytoplasm)
   Co2+ [cytosol] ⇌ Co2+ [extracellular space]
   Genes: k141_100_50 or k141_6_16
   Rhea 28578, 28579; MetaNetX MNXR96821

202. Cobalt transport via ABC system
   ATP [cytosol] + Co2+ [extracellular space] + H2O [cytosol] → ADP [cytosol] + Co2+ [cytosol] + H+ [cytosol] + Phosphate [cytosol]
   Genes: k141_127_62 or k141_144_21 or (k141_263_9 and k141_289_10) or (k141_169_4 and k141_91_136 and k141_91_137 and k141_91_138 and k141_91_139)
   Rhea 32779, 32780; MetaNetX MNXR96862

203. Copper transport via ABC system, EC 3.6.3.4
   ATP [cytosol] + Copper [extracellular space] + H2O [cytosol] → ADP [cytosol] + Copper [cytosol] + H+ [cytosol] + Phosphate [cytosol]
   Genes: k141_284_33
   Rhea 10376, 10377; MetaNetX MNXR96952

204. Copper export via ATPase, EC 3.6.3.4
   ATP [cytosol] + Copper [cytosol] + H2O [cytosol] → ADP [cytosol] + Copper [extracellular space] + H+ [cytosol] + Phosphate [cytosol]
   Genes: k141_284_33
   Rhea 10376, 10377; MetaNetX MNXR96950

205. LACLt2
   L-Lactate [extracellular space] ⇌ L-Lactate [cytosol]
   Genes: k141_290_60

206. L LACt3
   H+ [extracellular space] + L-Lactate [cytosol] → H+ [cytosol] + L-Lactate [extracellular space]
   Genes: k141_128_19
   MetaNetX MNXR101278

207. Malate HNa lactate antiporter
   2 H+ [extracellular space] + L-Lactate [cytosol] + L-Malate [extracellular space] + Sodium [cytosol] → 2 H+ [cytosol] + L-Lactate [extracellular space] + L-Malate [cytosol] + Sodium [extracellular space]
   Genes: k141_144_118
   MetaNetX MNXR101369

208. Magnesium transport via ABC system, EC 3.6.3.2
   ATP [cytosol] + H2O [cytosol] + Magnesium [extracellular space] → ADP [cytosol] + H+ [cytosol] + Magnesium [cytosol] + Phosphate [cytosol]
   Genes: k141_252_9
   Rhea 10260, 10261; MetaNetX MNXR101505

209. Magnesium transport in/out via permease (no H+)
   Magnesium [cytosol] ⇌ Magnesium [extracellular space]
   Genes: k141_100_50 or k141_146_12 or k141_6_16
   Rhea 29827, 29828; MetaNetX MNXR101507

210. Manganese transport via ABC system, EC 3.6.3.35
   ATP [cytosol] + H2O [cytosol] + Manganese [extracellular space] → ADP [cytosol] + H+ [cytosol] + Manganese [cytosol] + Phosphate [cytosol]
   Genes: k141_312_4 or k141_94_14 or (k141_312_4 and k141_312_5) or (k141_127_122 and k141_312_3 and k141_312_6) or (k141_156_51 and k141_312_3 and k141_312_5)
   Rhea 17365, 17366; MetaNetX MNXR101680

211. T0034b, EC 3.6.3.35
   ATP [cytosol] + H2O [cytosol] + Manganese [cytosol] → ADP [cytosol] + H+ [cytosol] + Manganese [extracellular space] + Phosphate [cytosol]
   Genes: k141_156_52

212. Manganese transport in via proton symport
   H+ [extracellular space] + Manganese [extracellular space] → H+ [cytosol] + Manganese [cytosol]
   Genes: k141_167_16
   Rhea 29007, 29008; MetaNetX MNXR101681

213. Mn2t
   2 H+ [extracellular space] + Manganese [cytosol] → 2 H+ [cytosol] + Manganese [extracellular space]
   Genes: k141_167_16

214. Molybdate transport via ABC system, EC 3.6.3.29
   ATP [cytosol] + H2O [cytosol] + Molybdate [extracellular space] → ADP [cytosol] + H+ [cytosol] + Molybdate [cytosol] + Phosphate [cytosol]
   Genes: k141_127_117 or k141_127_118 or (k141_127_117 and k141_127_118) or (k141_127_117 and k141_320_20) or (k141_127_118 and k141_127_119) or (k141_127_118 and k141_344_45) or (k141_127_118 and k141_37_18) or (k141_320_20 and k141_344_45) or (k141_127_117 and k141_127_118 and k141_127_119)
   Rhea 22020, 22021; MetaNetX MNXR101689

215. T06232b, EC 3.6.3.29
   ATP [cytosol] + H2O [cytosol] + Molybdate [cytosol] → ADP [cytosol] + H+ [cytosol] + Molybdate [extracellular space] + Phosphate [cytosol]
   Genes: k141_127_118 and k141_37_18

216. Nickel transport via ABC system, EC 3.6.3.24
   ATP [cytosol] + H2O [cytosol] + Nickel [extracellular space] → ADP [cytosol] + H+ [cytosol] + Nickel [cytosol] + Phosphate [cytosol]
   Genes: k141_122_15 or (k141_247_11 and k141_301_45 and k141_91_138) or (k141_127_48 and k141_91_136 and k141_91_138 and k141_91_139) or (k141_169_4 and k141_91_136 and k141_91_137 and k141_91_138 and k141_91_139)
   Rhea 15557, 15558; MetaNetX MNXR101959

217. Nickel transport in/out via permease(noH+)
   Nickel [cytosol] ⇌ Nickel [extracellular space]
   Genes: k141_100_50
   Rhea 29831, 29832; MetaNetX MNXR101958

218. Nitrite transport in via proton symport, reversible
   H+ [extracellular space] + Nitrite [extracellular space] → H+ [cytosol] + Nitrite [cytosol]
   Genes: k141_143_35 or k141_53_12 or k141_91_30
   MetaNetX MNXR101984

219. Nitrite transport out via proton antiport
   H+ [extracellular space] + Nitrite [cytosol] → H+ [cytosol] + Nitrite [extracellular space]
   Genes: k141_91_30
   Rhea 28979, 28980; MetaNetX MNXR101985

220. D-ribose transport via ABC system, EC 3.6.3.17
   ATP [cytosol] + H2O [cytosol] + D-Ribose [extracellular space] → ADP [cytosol] + H+ [cytosol] + Phosphate [cytosol] + D-Ribose [cytosol]
   Genes: k141_91_109 or (k141_301_64 and k141_302_8) or (k141_82_3 and k141_82_4) or (k141_128_4 and k141_158_16 and k141_283_32) or (k141_302_8 and k141_91_108 and k141_91_110) or (k141_82_3 and k141_82_4 and k141_82_5) or (k141_82_2 and k141_82_3 and k141_82_4 and k141_82_5)
   Rhea 29903, 29904; MetaNetX MNXR104034

221. D ribose transport out via ABC system
   ATP [cytosol] + H2O [cytosol] + D-Ribose [cytosol] → ADP [cytosol] + H+ [cytosol] + Phosphate [cytosol] + D-Ribose [extracellular space]
   Genes: k141_82_2 and k141_82_3 and k141_82_4 and k141_82_5
   Rhea 29903, 29904; MetaNetX MNXR104035